A KEGG organism pathway
Organism: Mesorhizobium sp. WSM4904 (Prokaryotes > Bacteria > Alphaproteobacteria > Mesorhizobium)
Derived from the reference map by orthology, which does not show that the pathway is active here.
Only part of this genome's gene assignments is listed here.

Reactions
- Succinate + Quinone => Fumarate + Hydroquinone. Quinone + Succinate <=> Hydroquinone + Fumarate (R02164, EC 1.3.5.1). Catalysed by succinate dehydrogenase flavoprotein subunit: sdhA (QAZ47_04855); succinate dehydrogenase iron-sulfur subunit: QAZ47_04865; succinate dehydrogenase cytochrome b subunit: sdhC (QAZ47_04845); succinate dehydrogenase membrane anchor subunit: sdhD (QAZ47_04850).
- Ubiquinone + NADH + H+ => Ubiquinol + NAD+. Ubiquinone + NADH + H+ + 4 H+ <=> Ubiquinol + NAD+ + 4 H+ (R11945, EC 7.1.1.2). Catalysed by NADH-quinone oxidoreductase subunit F: nuoF (QAZ47_17125); NADH-quinone oxidoreductase subunit G: nuoG (QAZ47_17135); NADH-quinone oxidoreductase subunit H: nuoH (QAZ47_17140); NADH-quinone oxidoreductase subunit I: nuoI (QAZ47_17145); NADH-quinone oxidoreductase subunit K: nuoK (QAZ47_17155); NADH-quinone oxidoreductase subunit L: nuoL (QAZ47_17160); NADH-quinone oxidoreductase subunit N: nuoN (QAZ47_17170).

Other genes on the map
- ccoN (QAZ47_07410): cytochrome c oxidase cbb3-type subunit I [K00404; EC 7.1.1.9]
- ccoN (QAZ47_11060): cytochrome c oxidase cbb3-type subunit I [K00404; EC 7.1.1.9]
- ccoO (QAZ47_07415): cytochrome c oxidase cbb3-type subunit II [K00405]
- ccoO (QAZ47_11055): cytochrome c oxidase cbb3-type subunit II [K00405]
- petA (QAZ47_12970): ubiquinol-cytochrome c reductase iron-sulfur subunit [K00411; EC 7.1.1.8]
- ppa (QAZ47_05330): inorganic pyrophosphatase [K01507; EC 3.6.1.1]
- QAZ47_28815: F0F1 ATP synthase subunit B [K02109]
- atpA (QAZ47_05525): F-type H+/Na+-transporting ATPase subunit alpha [K02111; EC 7.1.2.2, 7.2.2.1]
- atpD (QAZ47_05535): F-type H+/Na+-transporting ATPase subunit beta [K02112; EC 7.1.2.2, 7.2.2.1]
- QAZ47_28455: cytochrome c oxidase assembly protein [K02258]
- ctaD (QAZ47_14740): cytochrome c oxidase subunit I [K02274; EC 7.1.1.9]
- ctaD (QAZ47_18335): cytochrome c oxidase subunit I [K02274; EC 7.1.1.9]
- ctaD (QAZ47_27540): cytochrome c oxidase subunit I [K02274; EC 7.1.1.9]
- ctaD (QAZ47_28470): cytochrome c oxidase subunit I [K02274; EC 7.1.1.9]
- cyoA (QAZ47_23610): cytochrome o ubiquinol oxidase subunit II [K02297; EC 7.1.1.3]
- cyoB (QAZ47_23615): cytochrome o ubiquinol oxidase subunit I [K02298; EC 7.1.1.3]
- cyoD (QAZ47_23625): cytochrome o ubiquinol oxidase subunit IV [K02300]
- ppk2 (QAZ47_22310): polyphosphate kinase [K22468; EC 2.7.4.34]
- ppk2 (QAZ47_31830): polyphosphate kinase [K22468; EC 2.7.4.34]

Name of this pathway: Oxidative phosphorylation - Mesorhizobium sp. WSM4904
KEGG pathway mews00190
Class: Metabolism > Energy metabolism

Modules complete in this genome
- Cytochrome c oxidase, cbb3-type (M00156)
- NADH:quinone oxidoreductase, prokaryotes (M00144)
- Succinate dehydrogenase, prokaryotes (M00149)
- Cytochrome bc1 complex respiratory unit (M00151)
- Cytochrome c oxidase, prokaryotes (M00155)
- F-type ATPase, prokaryotes and chloroplasts (M00157)
